One subsystem of Skeletal Muscle ['T1(81414)'] (ACabbia/tissueModels-distance), a genome-scale metabolic model of an organism or community that the file does not name: 65 reactions and 30 genes.
The model file names no subsystems; reactions are grouped by the subsystem or pathway that their identifiers have in BiGG, VMH, KEGG or MetaCyc, so a group may be only a fragment of its pathway.

1. Adenosine monophosphate deaminase, EC 3.5.4.17, 3.5.4.6
   AMP(2-) + H2O + H+ -> IMP(2-) + ammonium  (cytoplasm)
   Genes: HGNC:468 or HGNC:469 or HGNC:470

2. ATP diphosphohydrolase, EC 3.6.1.5
   ATP(4-) + 2 H2O -> AMP(2-) + 2 H+ + 2 phosphate  (extracellular space)
   Genes: HGNC:3363 or HGNC:3364 or HGNC:3365 or HGNC:3367 or HGNC:3368

3. ATP diphosphohydrolase, EC 3.1.3, 3.1.3.2, 3.6.1.15
   ADP(3-) + H2O -> AMP(2-) + H+ + phosphate  (extracellular space)
   Genes: HGNC:24860 or HGNC:3363 or HGNC:3364 or HGNC:3365 or HGNC:3367 or HGNC:3368

4. cytidine kinase (ATP), mitochondrial, EC 2.7.1.213, 2.7.1.48
   ATP(4-) + cytidine -> ADP(3-) + CMP(2-) + H+  (mitochondrion)

5. adentylate kinase (GTP), EC 2.7.4.10, 2.7.4.4
   AMP(2-) + GTP(4-) <-> ADP(3-) + GDP(3-)  (mitochondrion)
   Genes: HGNC:17376

6. cytidylate kinase (CMP),mitochondrial, EC 2.7.4.14, 2.7.4.25
   ATP(4-) + CMP(2-) <-> ADP(3-) + CDP(3-)  (mitochondrion)
   Genes: HGNC:27015

7. guanylate kinase (GMP:ATP), mitochondrial, EC 2.7.4.8
   ATP(4-) + GMP(2-) <-> ADP(3-) + GDP(3-)  (mitochondrion)
   Genes: HGNC:4693

8. nucleoside-diphosphate kinase (ATP:dIDP), mitochondrial, EC 2.7.4.6
   ATP(4-) + 2'-deoxyinosine-5'-diphosphate <-> ADP(3-) + dITP(4-)  (mitochondrion)
   Genes: HGNC:7852

9. nucleoside-diphosphate kinase (ATP:GDP), mitochondrial, EC 2.7.4.6
   ATP(4-) + GDP(3-) <-> ADP(3-) + GTP(4-)  (mitochondrion)
   Genes: HGNC:20567 or HGNC:7852

10. nucleoside-diphosphate kinase (ATP:UDP), mitochondrial, EC 2.7.4.6
   ATP(4-) + UDP(3-) <-> ADP(3-) + UTP(4-)  (mitochondrion)
   Genes: HGNC:7852

11. nucleoside-diphosphate kinase (ATP:CDP), mitochondrial, EC 2.7.4.6
   ATP(4-) + CDP(3-) <-> ADP(3-) + CTP(4-)  (mitochondrion)
   Genes: HGNC:20567 or HGNC:7852

12. nucleoside-diphosphate kinase (ATP:dUDP), mitochondrial, EC 2.7.4.6
   ATP(4-) + dUDP(3-) <-> ADP(3-) + dUTP  (mitochondrion)
   Genes: HGNC:20567 or HGNC:7852

13. nucleoside-diphosphate kinase (ATP:IDP), mitochondrial, EC 2.7.4.6
   ATP(4-) + IDP(3-) <-> ADP(3-) + ITP(3-)  (mitochondrion)
   Genes: HGNC:7852

14. uridylate kinase (dUMP), mitochondrial, EC 2.7.4.13, 2.7.4.4, 2.7.4.9
   ATP(4-) + dUMP(2-) <-> ADP(3-) + dUDP(3-)  (mitochondrion)
   Genes: HGNC:3061

15. cytidylate kinase (CMP,dGTP)
   CMP(2-) + dGTP <-> CDP(3-) + dGDP(2-)  (cytoplasm)
   Genes: HGNC:18170

16. cytidylate kinase (CMP)(GTP)
   CMP(2-) + GTP(4-) <-> CDP(3-) + GDP(3-)  (cytoplasm)
   Genes: HGNC:365 or HGNC:365 or HGNC:18170 or HGNC:27015

17. cytidylate kinase (CMP,UTP)
   CMP(2-) + UTP(4-) <-> CDP(3-) + UDP(3-)  (cytoplasm)
   Genes: HGNC:18170

18. cytidylate kinase (CMP,dATP)
   CMP(2-) + dATP(4-) <-> CDP(3-) + dADP(3-)  (cytoplasm)
   Genes: HGNC:18170

19. cytidylate kinase (CMP,dCTP)
   CMP(2-) + dCTP <-> CDP(3-) + dCDP(3-)  (cytoplasm)
   Genes: HGNC:18170

20. UMP kinase (CTP)
   CTP(4-) + UMP(2-) <-> CDP(3-) + UDP(3-)  (cytoplasm)
   Genes: HGNC:18170

21. cytidylate kinase (dCMP,UTP)
   dCMP(2-) + UTP(4-) <-> dCDP(3-) + UDP(3-)  (cytoplasm)
   Genes: HGNC:18170

22. cytidylate kinase (dCMP,dGTP)
   dCMP(2-) + dGTP <-> dCDP(3-) + dGDP(2-)  (cytoplasm)
   Genes: HGNC:18170

23. cytidylate kinase (dCMP,dCTP)
   dCMP(2-) + dCTP <-> 2 dCDP(3-)  (cytoplasm)
   Genes: HGNC:18170

24. cytidylate kinase (dCMP,dATP)
   dATP(4-) + dCMP(2-) <-> dADP(3-) + dCDP(3-)  (cytoplasm)
   Genes: HGNC:18170

25. UMP kinase (dATP)
   dATP(4-) + UMP(2-) <-> dADP(3-) + UDP(3-)  (cytoplasm)
   Genes: HGNC:18170

26. UMP kinase (UTP)
   UMP(2-) + UTP(4-) <-> 2 UDP(3-)  (cytoplasm)
   Genes: HGNC:18170

27. UMP kinase (GTP)
   GTP(4-) + UMP(2-) <-> GDP(3-) + UDP(3-)  (cytoplasm)
   Genes: HGNC:18170

28. cytidylate kinase (dCMP)(GTP)
   dCMP(2-) + GTP(4-) <-> dCDP(3-) + GDP(3-)  (cytoplasm)
   Genes: HGNC:365 or HGNC:365 or HGNC:18170 or HGNC:27015

29. nucleoside-diphosphatase (dCDP), EC 3.6.1.12, 3.6.1.6
   dCDP(3-) + H2O -> dCMP(2-) + H+ + phosphate  (cytoplasm)
   Genes: HGNC:28777

30. UMP kinase (dCTP)
   dCTP + UMP(2-) <-> dCDP(3-) + UDP(3-)  (cytoplasm)
   Genes: HGNC:18170

31. UMP kinase (dGTP)
   dGTP + UMP(2-) <-> dGDP(2-) + UDP(3-)  (cytoplasm)
   Genes: HGNC:18170

32. cytidylate kinase (CMP,dGTP),nuclear
   CMP(2-) + dGTP <-> CDP(3-) + dGDP(2-)  (nucleus)
   Genes: HGNC:18170

33. cytidylate kinase (dCMP,CTP),nuclear
   CTP(4-) + dCMP(2-) <-> CDP(3-) + dCDP(3-)  (nucleus)
   Genes: HGNC:18170

34. cytidylate kinase (CMP),nuclear
   CMP(2-) + GTP(4-) <-> CDP(3-) + GDP(3-)  (nucleus)
   Genes: HGNC:18170

35. cytidylate kinase (CMP,CTP),nuclear
   CMP(2-) + CTP(4-) <-> 2 CDP(3-)  (nucleus)
   Genes: HGNC:18170

36. cytidylate kinase (CMP,UTP),nuclear
   CMP(2-) + UTP(4-) <-> CDP(3-) + UDP(3-)  (nucleus)
   Genes: HGNC:18170

37. cytidylate kinase (CMP,dATP),nuclear
   CMP(2-) + dATP(4-) <-> CDP(3-) + dADP(3-)  (nucleus)
   Genes: HGNC:18170

38. cytidylate kinase (CMP,dCTP),nuclear
   CMP(2-) + dCTP <-> CDP(3-) + dCDP(3-)  (nucleus)
   Genes: HGNC:18170

39. UMP kinase (CTP),nuclear
   CTP(4-) + UMP(2-) <-> CDP(3-) + UDP(3-)  (nucleus)
   Genes: HGNC:18170

40. cytidylate kinase (dCMP,CTP),nuclear
   dCMP(2-) + UTP(4-) <-> dCDP(3-) + UDP(3-)  (nucleus)
   Genes: HGNC:18170

41. cytidylate kinase (dCMP,dGTP),nuclear
   dCMP(2-) + dGTP <-> dCDP(3-) + dGDP(2-)  (nucleus)
   Genes: HGNC:18170

42. cytidylate kinase (dCMP,dCTP),nuclear
   dCMP(2-) + dCTP <-> 2 dCDP(3-)  (nucleus)
   Genes: HGNC:18170

43. cytidylate kinase (dCMP,dATP),nuclear
   dATP(4-) + dCMP(2-) <-> dADP(3-) + dCDP(3-)  (nucleus)
   Genes: HGNC:18170

44. UMP kinase (dATP),nuclear
   dATP(4-) + UMP(2-) <-> dADP(3-) + UDP(3-)  (nucleus)
   Genes: HGNC:18170

45. Deoxycytidine kinase, nuclear (UTP), EC 2.7.1.74
   2'-deoxycytidine + UTP(4-) <-> dCMP(2-) + H+ + UDP(3-)  (nucleus)
   Genes: HGNC:2704

46. cytidylate kinase (dCMP),nuclear, EC 2.7.4.13, 2.7.4.14, 2.7.4.25
   ATP(4-) + dCMP(2-) <-> ADP(3-) + dCDP(3-)  (nucleus)
   Genes: HGNC:18170

47. Deoxycytidine kinase, nuclear (ATP), EC 2.7.1.145, 2.7.1.213, 2.7.1.74
   ATP(4-) + 2'-deoxycytidine <-> ADP(3-) + dCMP(2-) + H+  (nucleus)
   Genes: HGNC:2704

48. UMP kinase, nuclear, EC 2.7.4.14, 2.7.4.22, 2.7.4.4
   ATP(4-) + UMP(2-) <-> ADP(3-) + UDP(3-)  (nucleus)
   Genes: HGNC:18170

49. UMP kinase (UTP),nuclear
   UMP(2-) + UTP(4-) <-> 2 UDP(3-)  (nucleus)
   Genes: HGNC:18170

50. UMP kinase (GTP),nuclear
   GTP(4-) + UMP(2-) <-> GDP(3-) + UDP(3-)  (nucleus)
   Genes: HGNC:18170

51. cytidylate kinase (dCMP,GTP),nuclear
   dCMP(2-) + GTP(4-) <-> dCDP(3-) + GDP(3-)  (nucleus)
   Genes: HGNC:18170

52. UMP kinase (dCTP),nuclear
   dCTP + UMP(2-) <-> dCDP(3-) + UDP(3-)  (nucleus)
   Genes: HGNC:18170

53. UMP kinase (dGTP),nuclear
   dGTP + UMP(2-) <-> dGDP(2-) + UDP(3-)  (nucleus)
   Genes: HGNC:18170

54. deoxycytidine deaminase, nuclear, EC 3.5.4.5
   2'-deoxycytidine + H2O + H+ -> 2'-deoxyuridine + ammonium  (nucleus)
   Genes: HGNC:13203

55. deoxyguanosine kinase, EC 2.7.1.113, 2.7.1.145, 2.7.1.74
   ATP(4-) + 2'-deoxyguanosine -> ADP(3-) + dGMP(2-) + H+  (mitochondrion)
   Genes: HGNC:2858

56. nucleoside-diphosphatase (UDP), endoplasmic reticulum, EC 3.1.3.2, 3.6.1.5, 3.6.1.6
   H2O + UDP(3-) -> H+ + phosphate + UMP(2-)  (endoplasmic reticulum)
   Genes: HGNC:14573 or HGNC:19721 or HGNC:3367

57. nucleoside-diphosphatase (UDP), Golgi apparatus, EC 3.1.3.2, 3.6.1.5, 3.6.1.6
   H2O + UDP(3-) -> H+ + phosphate + UMP(2-)  (Golgi apparatus)
   Genes: HGNC:14573

58. nucleoside-diphosphatase (dUDP), EC 3.6.1.23
   dUDP(3-) + H2O -> dUMP(2-) + H+ + phosphate  (cytoplasm)
   Genes: HGNC:3061

59. nucleoside-diphosphate kinase (ATP:dIDP), EC 2.7.4.6
   ATP(4-) + 2'-deoxyinosine-5'-diphosphate <-> ADP(3-) + dITP(4-)  (cytoplasm)
   Genes: HGNC:20461 or HGNC:20567 or (HGNC:7849 and HGNC:7850) or HGNC:7851

60. nucleoside-diphosphate kinase (ATP:dTDP), mitochondrial, EC 2.7.4.6
   ATP(4-) + dTDP(3-) -> ADP(3-) + dTTP(4-)  (mitochondrion)
   Genes: HGNC:7852

61. nucleoside-diphosphate kinase (ATP:dGDP), mitochondrial, EC 2.7.4.6
   ATP(4-) + dGDP(2-) -> ADP(3-) + dGTP  (mitochondrion)
   Genes: HGNC:20567 or HGNC:7852

62. nucleoside-diphosphate kinase (ATP:dCDP), mitochondrial, EC 2.7.4.6
   ATP(4-) + dCDP(3-) -> ADP(3-) + dCTP  (mitochondrion)
   Genes: HGNC:7852

63. nucleoside-diphosphate kinase (ATP:dADP), mitochondrial, EC 2.7.4.6
   ATP(4-) + dADP(3-) -> ADP(3-) + dATP(4-)  (mitochondrion)
   Genes: HGNC:20567 or HGNC:7852

64. 5-nucleotidase (dUMP),mitochondrial, EC 3.1.3.5, 3.1.3.89
   dUMP(2-) + H2O -> 2'-deoxyuridine + phosphate  (mitochondrion)
   Genes: HGNC:15769

65. sulfate adenylyltransferase, EC 2.7.7.4
   ATP(4-) + H+ + sulfate -> 5'-adenylyl sulfate(2-) + diphosphate(3-)  (cytoplasm)
   Genes: HGNC:8603 or HGNC:8604

Genes: HGNC:17376, HGNC:468, HGNC:469, HGNC:470, HGNC:3363, HGNC:3364, HGNC:3365, HGNC:3367, HGNC:3368, HGNC:24860, HGNC:18170, HGNC:27015, HGNC:365, HGNC:2704, HGNC:13203, HGNC:2858, HGNC:4693, HGNC:28777, HGNC:14573, HGNC:19721, HGNC:3061, HGNC:20461, HGNC:20567, HGNC:7849, HGNC:7850, HGNC:7851, HGNC:7852, HGNC:15769, HGNC:8603, HGNC:8604

Subsystem: Nucleotides